One subsystem of C_reinhardtii_iCre1355_auto (ankueken/concordant_complexes), a genome-scale metabolic model of Chlamydomonas reinhardtii: 23 reactions and 20 genes.

- Epimelibiose + H2O → D-Galactose + D-Mannose in the chloroplast. epimelibiose galactohydrolase (EC 3.2.1.22), encoded by Cre01.g026250.t1.2 or (Cre16.g666334.t1.1 or Cre16.g666334.t2.1 or Cre16.g666334.t3.1).
- ATP + D-Galactose → ADP + alpha-D-Galactose 1-phosphate + H+ in the chloroplast. galactokinase, chloroplast (EC 2.7.1.6), encoded by Cre02.g107600.t1.2.
- ATP + D-Galactose → ADP + alpha-D-Galactose 1-phosphate + H+ in the cytosol. galactokinase, encoded by Cre17.g732300.t1.2 or Cre02.g107600.t1.2.
- D-Galactose + H2O + O2 → D-Galactonate + H+ + Hydrogen peroxide in the nucleus. galactose oxidase (EC 1.1.3.9), encoded by Cre06.g278252.t1.1.
- Galactosylglycerol + H2O → D-Galactose + Glycerol in the chloroplast. galactosylglycerol galactohydrolase (EC 3.2.1.22), encoded by Cre01.g026250.t1.2 or (Cre16.g666334.t1.1 or Cre16.g666334.t2.1 or Cre16.g666334.t3.1).
- H2O + Lactose → D-Galactose + alpha-D-glucose in the chloroplast. Lactose galactohydrolase (EC 3.2.1.108, 3.2.1.23), encoded by Cre02.g117200.t1.2 or (Cre02.g117250.t1.1 or Cre02.g117250.t2.1) or Cre02.g119700.t1.1 or Cre08.g379450.t1.1.
- H2O + melibiitol → D-Galactose + D-Sorbitol in the chloroplast. Melibiitol galactohydrolase (EC 3.2.1.22), encoded by Cre01.g026250.t1.2 or (Cre16.g666334.t1.1 or Cre16.g666334.t2.1 or Cre16.g666334.t3.1).
- 1-alpha-D-Galactosyl-myo-inositol + H2O → D-Galactose + myo-Inositol in the chloroplast. 3-O-alpha-D-Galactosyl-1D-myo-inositol galactohydrolase (EC 3.2.1.22), encoded by Cre01.g026250.t1.2 or (Cre16.g666334.t1.1 or Cre16.g666334.t2.1 or Cre16.g666334.t3.1).
- ATP + D-Glucuronate → ADP + D-Glucuronate 1-phosphate in the cytosol. Glucuronokinase, encoded by Cre02.g107600.t1.2.
- D-Glucose 1-phosphate + H+ + UTP → Diphosphate + UDP-glucose in the cytosol. UTP---glucose-1-phosphate uridylyltransferase, encoded by Cre04.g229700.t1.2.
- UDP-glucose ⇌ UDP-galactose in the cytosol. UDP-glucose 4-epimerase, encoded by Cre09.g401022.t1.2 or Cre04.g214502.t1.1.
- myo-Inositol + UDP-galactose → 1-alpha-D-Galactosyl-myo-inositol + H+ + UDP in the cytosol. inositol 3-alpha-galactosyltransferase (EC 2.4.1.123), encoded by Cre10.g422450.t1.2.
- 1-alpha-D-Galactosyl-myo-inositol + Sucrose → myo-Inositol + Raffinose in the cytosol. 1-alpha-D-Galactosyl-myo-inositol:sucrose (EC 2.4.1.82), no gene assigned.
- 1-alpha-D-Galactosyl-myo-inositol + Raffinose → myo-Inositol + stachyose in the chloroplast. galactinol---raffinose galactosyltransferase (EC 2.4.1.67), encoded by Cre16.g666334.t1.1 or Cre16.g666334.t2.1 or Cre16.g666334.t3.1.
- H2O + stachyose → beta-D-fructose + manninotriose in the chloroplast. stachyose fructohydrolase, encoded by Cre12.g488000.t1.2 or Cre12.g488050.t1.2 or Cre12.g507051.t1.1.
- H2O + manninotriose → D-Galactose + Melibiose in the chloroplast. manninotriose galactohydrolase (EC 3.2.1.22), encoded by Cre01.g026250.t1.2 or (Cre16.g666334.t1.1 or Cre16.g666334.t2.1 or Cre16.g666334.t3.1).
- H2O + Melibiose → D-Galactose + alpha-D-glucose in the chloroplast. melibiose galactohydrolase (glc-A), encoded by Cre01.g026250.t1.2 or (Cre16.g666334.t1.1 or Cre16.g666334.t2.1 or Cre16.g666334.t3.1).
- H2O + Melibiose → D-Galactose + beta-D-glucose in the chloroplast. melibiose galactohydrolase (glc-B) (EC 3.2.1.22), encoded by Cre01.g026250.t1.2 or (Cre16.g666334.t1.1 or Cre16.g666334.t2.1 or Cre16.g666334.t3.1).
- H2O + stachyose → D-Galactose + Raffinose in the chloroplast. stachyose galactohydrolase (EC 3.2.1.22, 3.2.1.26), encoded by Cre01.g026250.t1.2 or (Cre16.g666334.t1.1 or Cre16.g666334.t2.1 or Cre16.g666334.t3.1).
- H2O + Raffinose → beta-D-fructose + Melibiose in the chloroplast. raffinose fructohydrolase, encoded by Cre12.g488000.t1.2 or Cre12.g488050.t1.2 or Cre12.g507051.t1.1.
- H2O + Raffinose → D-Galactose + Sucrose in the chloroplast. Raffinose galactohydrolase (EC 3.2.1, 3.2.1.22), encoded by Cre01.g026250.t1.2 or (Cre16.g666334.t1.1 or Cre16.g666334.t2.1 or Cre16.g666334.t3.1).
- H2O + Sucrose → beta-D-fructose + alpha-D-glucose in the chloroplast. sucrose glucohydrolase (glc-A) (EC 3.2.1.20, 3.2.1.26, 3.2.1.48), encoded by Cre03.g194700.t1.1.
- H2O + Sucrose → beta-D-fructose + beta-D-glucose in the chloroplast. sucrose glucohydrolase (glc-B), encoded by Cre03.g194700.t1.1.

Genes: Cre09.g401022.t1.2, Cre04.g214502.t1.1, Cre01.g026250.t1.2, Cre16.g666334.t1.1, Cre16.g666334.t2.1, Cre16.g666334.t3.1, Cre17.g732300.t1.2, Cre02.g107600.t1.2, Cre06.g278252.t1.1, Cre10.g422450.t1.2, Cre02.g117200.t1.2, Cre02.g117250.t1.1, Cre02.g117250.t2.1, Cre02.g119700.t1.1, Cre08.g379450.t1.1, Cre12.g488000.t1.2, Cre12.g488050.t1.2, Cre12.g507051.t1.1, Cre03.g194700.t1.1, Cre04.g229700.t1.2

Subsystem: Galactose metabolism